One subsystem of Generic genome-scale metabolic model of Homo sapiens (QuantitativeBiology/ai-hackathon-humangem), a genome-scale metabolic model of Homo sapiens: 38 reactions and 31 genes.

reaction | equation | compartment | EC | gene rule | PMID
chitin-component hydrolysis | 2 chitin-component + H2O => chitobiose | extracellular | 3.2.1.14 | CHIT1 or CHIA | 17267599
chitobiose N-acetylglucosaminohydrolase | chitobiose + H2O => 2 N-acetylglucosamine | lysosome | 3.2.1.52 | HEXB or HEXD or HEXA | 10481922, 2423070, 6219664, 758959
UDP-D-glucuronate carboxy-lyase (UDP-D-xylose-forming) | H+ + UDP-glucuronate => CO2 + UDP-xylose | endoplasmic reticulum | 4.1.1.35 | UXS1 | 11877387
ATP:D-glucosamine 6-phosphotransferase | ATP + glucosamine => ADP + glucosamine-6-phosphate + H+ | cytosol | 2.7.1.1 | GCK or HKDC1 or HK1 or HK2 or HK3 | 16906315, 7061426, 7150652, 8717435
D-glucosamine-6-phosphate aminohydrolase (ketol isomerizing) | glucosamine-6-phosphate + H2O => fructose-6-phosphate + H+ + NH3 | cytosol | 3.5.99.6 | GNPDA1 or GNPDA2 | 10481053, 12965206, 14484386, 7577655
L-glutamine:D-fructose-6-phosphate isomerase (deaminating) | fructose-6-phosphate + glutamine => glucosamine-6-phosphate + glutamate | cytosol | 2.6.1.16 | GFPT2 or GFPT1 | 10806197, 1247594
acetyl-CoA:D-glucosamine-6-phosphate N-acetyltransferase | acetyl-CoA + glucosamine-6-phosphate => CoA + H+ + N-acetylglucosamine-6-phosphate | cytosol | 2.3.1.4 | GNPNAT1 | 10777580, 13428743, 2390284
N-Acetyl-D-glucosamine-6-phosphate amidohydrolase | H2O + N-acetylglucosamine-6-phosphate => acetate + glucosamine-6-phosphate | cytosol | 3.5.1.25 | AMDHD2 or CEMP1 | -
phosphoglucomutase (N-acetylglucosamine-6-phosphate) | N-acetylglucosamine-6-phosphate => N-acetylglucosamine-1-phosphate | cytosol | 5.4.2.3 | PGM3 | 11004509, 1149741
UDP-N-acetylglucosamine diphosphorylase (N-acetylglucosamine-1-phosphate) | H+ + N-acetylglucosamine-1-phosphate + UTP => PPi + UDP-N-acetylglucosamine | cytosol | 2.7.7.23 | UAP1 or UAP1L1 | 6303311
UDP-N-acetyl-D-glucosamine 4-epimerase | UDP-N-acetyl-D-galactosamine <=> UDP-N-acetylglucosamine | cytosol | 5.1.3.7 | GALE | 11841944, 2820646, 656081
UDP-N-acetyl-D-glucosamine 2-epimerase | H2O + UDP-N-acetylglucosamine => H+ + N-acetyl-D-mannosamine + UDP | cytosol | 5.1.3.14 | GNE | 10431835, 15748884, 3740419, 4337336, 5063602, 5417402, 9305887, 9305888
N-acetyl-D-glucosamine 2-epimerase | N-acetyl-D-mannosamine <=> N-acetylglucosamine | cytosol | 5.1.3.8 | RENBP | 10502668, 11098137, 3977862, 3995085, 6303311, 9990133
ATP:N-acetyl-D-glucosamine 6-phosphotransferase | ATP + N-acetylglucosamine => ADP + H+ + N-acetylglucosamine-6-phosphate | cytosol | 2.7.1.59 | NAGK | 10824116, 9523722
ATP:N-acyl-D-mannosamine 6-phosphotransferase | ATP + N-acetyl-D-mannosamine => ADP + H+ + N-acetylmannosamine-6-phosphate | cytosol | 2.7.1.60 | GNE | 10431835, 6303311
N-acetylneuraminate synthase | H2O + N-acetylmannosamine-6-phosphate + PEP => N-acetylneuraminate-9-phosphate + Pi | cytosol | 2.5.1.56, 2.5.1.57 | NANS | 10749855, 11886839, 3977862, 6093772
N-Acetylneuraminate 9-phosphate phosphohydrolase | H2O + N-acetylneuraminate-9-phosphate => N-acetylneuraminate + Pi | cytosol | 3.1.3.29 | NANP | 16237198, 6093772, 6651781
CMP-N-acetylneuraminate monooxygenase (N-acetylneuraminate) | H+ + N-acetylneuraminate + NADH + O2 => H2O + NAD+ + neungc | cytosol | 1.14.18.2 | - | 11522391, 12192086
CTP:N-glycoloylneuraminate cytidylyltransferase | CTP + neungc => CMP-neuNGc + PPi | cytosol | 2.7.7.43 | CMAS | 1577759, 422125, 4288894, 4803836, 9689047
CMP-N-acetylneuraminate monooxygenase (CMP-neuNGc) | CMP-neuNGc + H2O + NAD+ => CMP-N-acetylneuraminate + H+ + NADH + O2 | cytosol | 1.14.18.2 | - | 11211935, 2249689, 8112313
CMP-N-acetylneuraminate monooxygenase (CMP-neuNGc) | CMP-neuNGc + H2O + NADP+ => CMP-N-acetylneuraminate + H+ + NADPH + O2 | cytosol | 1.14.18.2 | - | 10052592, 1964451, 2249689
N-Acetylneuraminate pyruvate-lyase (N-acetyl-D-mannosamine-forming) | N-acetyl-D-mannosamine + pyruvate <=> N-acetylneuraminate | cytosol | 4.1.3.3 | NPL | -
CTP:N-acetylneuraminate cytidylyltransferase | CTP + N-acetylneuraminate => CMP-N-acetylneuraminate + PPi | cytosol | 2.7.7.43 | CMAS | -
UDP-N-acetyl-D-glucosamine 2-epimerase | H2O + UDP-N-acetylglucosamine => H+ + N-acetyl-D-mannosamine + UDP | endoplasmic reticulum | 5.1.3.14 | GNE | 10431835, 15748884, 3740419, 4337336, 5063602, 5417402, 9305887, 9305888
CTP:N-acetylneuraminate cytidylyltransferase | CTP + N-acetylneuraminate => CMP-N-acetylneuraminate + PPi | nucleus | 2.7.7.43 | CMAS | 6084482, 9689047
dTTP:alpha-D-glucose-1-phosphate thymidylyltransferase | dTTP + glucose-1-phosphate + H+ => dTDP-glucose + PPi | cytosol | - | - | -
dTDPglucose 4,6-hydro-lyase | dTDP-glucose => 4,6-dideoxy-4-oxo-dTDP-D-glucose + H2O | cytosol | 4.2.1.46 | TGDS | -
dTDP-4-dehydro-6-deoxy-alpha-D-glucose 3,5-epimerase | 4,6-dideoxy-4-oxo-dTDP-D-glucose => dTDP-4-dehydro-6-deoxy-L-mannose | cytosol | - | - | -
dTDP-beta-L-rhamnose:NADP+ 4-oxidoreductase | dTDP-4-dehydro-6-deoxy-L-mannose + H+ + NADPH => dTDP-6-deoxy-L-mannose + NADP+ | cytosol | - | - | -
dTDPglucose 4-epimerase | dTDP-galactose <=> dTDP-glucose | cytosol | 5.1.3.2 | GALE | -
N-acetylgalactosamine phosphorylation | ATP + N-acetylgalactosamine => ADP + H+ + N-acetylgalactosamine-1-phosphate | cytosol | - | - | -
UTP:N-acetyl-alpha-D-galactosamine-1-phosphate uridylyltransferase | H+ + N-acetylgalactosamine-1-phosphate + UTP => PPi + UDP-N-acetyl-D-galactosamine | cytosol | - | - | -
ITP to IDP conversion | ITP + N-acetylgalactosamine => H+ + IDP + N-acetylgalactosamine-1-phosphate | cytosol | - | - | -
N-acetylneuraminate synthase (mannose-6-phosphate) | H2O + mannose-6-phosphate + PEP => 3-deoxy-D-glycero-D-galacto-2-nonulosonic acid-9-phosphate + Pi | cytosol | 2.5.1.- | NANS | -
3-deoxy-D-glycero-D-galacto-2-nonulosonic acid-9-phosphate hydrolysis | 3-deoxy-D-glycero-D-galacto-2-nonulosonic acid-9-phosphate + H2O => 3-deoxy-D-glycero-D-galacto-2-nonulosonic acid + Pi | cytosol | - | - | -
chitobiose N-acetylglucosaminohydrolase | chitin-component + H2O => N-acetylglucosamine | cytosol | 3.2.1.14 | MANSC1 or CHIT1 or CHIA | -
chitobiose N-acetylglucosaminohydrolase | chitin-component + H2O => N-acetylglucosamine | extracellular | 3.2.1.14 | CHIA | -
UDP-D-glucuronate carboxy-lyase (UDP-D-xylose-forming) | H+ + UDP-glucuronate => CO2 + UDP-xylose | Golgi apparatus | 4.1.1.35 | UXS1 | -

Genes: CHIT1, CHIA, HEXB, HEXD, HEXA, UXS1, UAP1, UAP1L1, GALE, GNPDA1, GNPDA2, GFPT2, GFPT1, GCK, HKDC1, HK1, HK2, HK3, NAGK, GNE, RENBP, NANS, NANP, CMAS, GNPNAT1, AMDHD2, CEMP1, PGM3, TGDS, NPL, MANSC1

Subsystem: Amino sugar and nucleotide sugar metabolism